One subsystem of Phaeodactylum tricornutum CCAP 1055_GCF_000150955.2.seed (wupeng1998/PEAR), a genome-scale metabolic model of Phaeodactylum tricornutum: 3 reactions and 3 genes.
The model file names no subsystems; reactions are grouped by the subsystem or pathway that their identifiers have in BiGG, VMH, KEGG or MetaCyc, so a group may be only a fragment of its pathway.

1. acetyl-CoA:acetoacetyl-CoA C-acetyltransferase (thioester-hydrolysing, carboxymethyl-forming), EC 2.3.3.10, 4.1.3.5
   H2O + Acetyl-CoA + Acetoacetyl-CoA => CoA + H+ + HMG-CoA  (cytosol)
   Genes: XP_002185047.1

2. (S)-3-hydroxy-3-methylglutaryl-CoA acetoacetate-lyase (acetyl-CoA-forming), EC 4.1.3.4
   HMG-CoA <=> Acetyl-CoA + Acetoacetate  (cytosol)
   Genes: XP_002181269.1

3. succinyl-CoA:acetoacetate CoA-transferase, EC 2.8.3.5
   Succinyl-CoA + Acetoacetate <=> Succinate + Acetoacetyl-CoA  (cytosol)
   Genes: XP_002184327.1

Subsystem: Synthesis and degradation of ketone bodies